Cardiolipin Biosynthesis CL(14:0/i-15:0/a-21:0/a-21:0) (SMP0203452)

Organism: Homo sapiens
Category: Metabolite Pathway / Metabolic

Summary:
Cardiolipin (CL) is an important component of the inner mitochondrial membrane where it constitutes about 20% of the total lipid composition. It is essential for the optimal function of numerous enzymes that are involved in mitochondrial energy metabolism (Wikipedia). Cardiolipin biosynthesis occurs mainly in the mitochondria, but there also exists an alternative synthesis route for CDP-diacylglycerol that takes place in the endoplasmic reticulum. This second route may supplement this pathway. All membrane-localized enzymes are coloured dark green in the image. First, dihydroxyacetone phosphate (or glycerone phosphate) from glycolysis is used by the cytosolic enzyme glycerol-3-phosphate dehydrogenase [NAD(+)] to synthesize sn-glycerol 3-phosphate. Second, the mitochondrial outer membrane enzyme glycerol-3-phosphate acyltransferase esterifies an acyl-group to the sn-1 position of sn-glycerol 3-phosphate to form 1-acyl-sn-glycerol 3-phosphate (lysophosphatidic acid or LPA). Third, the enzyme 1-acyl-sn-glycerol-3-phosphate acyltransferase converts LPA into phosphatidic acid (PA or 1,2-diacyl-sn-glycerol 3-phosphate) by esterifying an acyl-group to the sn-2 position of the glycerol backbone. PA is then transferred to the inner mitochondrial membrane to continue cardiolipin synthesis. Fourth, magnesium-dependent phosphatidate cytidylyltransferase catalyzes the conversion of PA into CDP-diacylglycerol. Fifth, CDP-diacylglycerol--glycerol-3-phosphate 3-phosphatidyltransferase synthesizes phosphatidylglycerophosphate (PGP). Sixth, phosphatidylglycerophosphatase and protein-tyrosine phosphatase dephosphorylates PGP to form phosphatidylglycerol (PG). Last, cardiolipin synthase catalyzes the synthesis of cardiolipin by transferring a phosphatidyl group from a second CDP-diacylglycerol to PG. It requires a divalent metal cation cofactor.

Reactions among these elements:
1. Dihydroxyacetone phosphate + NADH => Glycerol 3-phosphate + NAD; enzyme: Glycerol-3-phosphate dehydrogenase [NAD(+)], cytoplasmic (GPD1)
2. Tetradecanoyl-CoA  + Glycerol 3-phosphate => Coenzyme A + LysoPA(14:0/0:0); enzyme: Glycerol-3-phosphate acyltransferase (GPAM), glycerol-3-phosphate acyltransferase

Proteins:
Glycerol-3-phosphate dehydrogenase [NAD(+)], cytoplasmic (GPD1, P21695); 1-Acyl-sn-glycerol-3-phosphate acyltransferase epsilon (AGPAT5, Q9NUQ2); Phosphatidate cytidylyltransferase 2 (CDS2, O95674); CDP-diacylglycerol--glycerol-3-phosphate 3-phosphatidyltransferase, mitochondrial (PGS1, Q32NB8); Phosphatidylglycerophosphatase and protein-tyrosine phosphatase 1 (PTPMT1, Q8WUK0); Cardiolipin synthase (CRLS1, Q9UJA2); Glycerol-3-phosphate acyltransferase

Genes in the diagram:
GPAM

Metabolites:
CDP-DG(a-21:0/a-21:0); Coenzyme A; Cytidine monophosphate; Cytidine triphosphate; Dihydroxyacetone phosphate; Glycerol 3-phosphate; Hydrogen Ion; Isopentadecanoyl-CoA; LysoPA(14:0/0:0); NAD; NADH; PA(14:0/i-15:0); PG(16:0/16:0); Phosphate; Pyrophosphate; Tetradecanoyl-CoA ; Water

References:
PMID 16678169, PMID 21173190, PMID 22409430, PMID 16460752, PMID 24549054, PMID 7772607, PMID 14702039, PMID 17974005